GCA_000012845.1 (dienerlab/2026_strain_course): BIFIDOSHUNT2
Organism: an organism or community that the file does not name
73 reactions and 16 genes.

- D-Glucose + ATP → H+ + ADP + D-glucose-6-phosphate in the cytosol. ATP:D-glucose 6-phosphotransferase (EC 2.7.1.1, 2.7.1.2), encoded by CP000140_1_3626.
- D-glucose-6-phosphate ⇌ D-fructose-6-phosphate in the cytosol. D-glucose-6-phosphate aldose-ketose-isomerase (EC 5.3.1.9), encoded by CP000140_1_146.
- D-fructose-6-phosphate + Glyceraldehyde3-phosphate ⇌ D-Xylulose5-phosphate + D-Erythrose4-phosphate in the cytosol. D-Fructose 6-phosphate:D-glyceraldehyde-3-phosphate glycolaldehyde transferase (EC 2.2.1.1), encoded by CP000140_1_1700.
- D-Ribulose5-phosphate ⇌ D-Xylulose5-phosphate in the cytosol. D-Ribulose-5-phosphate 3-epimerase (EC 5.1.3.1), encoded by CP000140_1_1729.
- Glyceraldehyde3-phosphate + Sedoheptulose7-phosphate ⇌ ribose-5-phosphate + D-Xylulose5-phosphate in the cytosol. Sedoheptulose-7-phosphate:D-glyceraldehyde-3-phosphate glycolaldehyde transferase (EC 2.2.1.1), encoded by CP000140_1_1700.
- ribose-5-phosphate ⇌ D-Ribulose5-phosphate in the cytosol. D-ribose-5-phosphate aldose-ketose-isomerase (EC 5.3.1.6), no gene assigned.
- alpha-D-Ribose 5-phosphate ⇌ D-Ribulose5-phosphate in the cytosol. D-ribose-5-phosphate aldose-ketose-isomerase (EC 5.3.1.6), no gene assigned.
- ribose-5-phosphate + Aminofructose 6-phosphate ⇌ Sedoheptulose7-phosphate + Iminoerythrose 4-phosphate in the cytosol. sedoheptulose-7-phosphate:D-glyceraldehyde-3-phosphate glycolaldehydetransferase (EC 2.2.1.1), encoded by CP000140_1_1700.
- Glyceraldehyde3-phosphate + Sedoheptulose7-phosphate ⇌ D-fructose-6-phosphate + D-Erythrose4-phosphate in the cytosol. sedoheptulose-7-phosphate:D-glyceraldehyde-3-phosphate glyceronetransferase (EC 2.2.1.2), encoded by CP000140_1_3017.
- beta-D-Glucose 6-phosphate ⇌ D-fructose-6-phosphate in the cytosol. beta-D-Glucose 6-phosphate ketol-isomerase (EC 5.3.1.9), encoded by CP000140_1_146.
- Glyceraldehyde3-phosphate + 6-O-phosphonato-beta-D-fructofuranose ⇌ D-Xylulose5-phosphate + D-Erythrose4-phosphate in the cytosol. beta-D-Fructose 6-phosphate:D-glyceraldehyde-3-phosphate glycolaldehyde transferase (EC 2.2.1.1), encoded by CP000140_1_1700.
- TPP + D-Xylulose5-phosphate ⇌ Glyceraldehyde3-phosphate + 2-(1,2-Dihydroxyethyl)-TPP in the cytosol. D-xylulose-5-phosphate:thiamin diphosphate glycolaldehydetransferase (EC 2.2.1.1), encoded by CP000140_1_1700.
- Phosphate + NAD + Glyceraldehyde3-phosphate ⇌ H+ + NADH + 1,3-Bisphospho-D-glycerate in the cytosol. D-Glyceraldehyde-3-phosphate:NAD+ oxidoreductase(phosphorylating) (EC 1.2.1.12), encoded by CP000140_1_289.
- ATP + 3-Phosphoglycerate ⇌ ADP + 1,3-Bisphospho-D-glycerate in the cytosol. ATP:3-phospho-D-glycerate 1-phosphotransferase (EC 2.7.2.3), encoded by CP000140_1_671.
- H+ + 1,3-Bisphospho-D-glycerate → DPG in the cytosol. 3-phospho-D-glycerate 1,2-phosphomutase (EC 5.4.2.11), encoded by CP000140_1_595.
- H2O + DPG → 2 H+ + Phosphate + 3-Phosphoglycerate in the cytosol. 2,3-bisphospho-D-glycerate 2-phosphohydrolase (EC 5.4.2.11), encoded by CP000140_1_595.
- 2-Phospho-D-glycerate ⇌ 3-Phosphoglycerate in the cytosol. 2-Phospho-D-glycerate 2,3-phosphomutase (EC 5.4.2.12), encoded by CP000140_1_260 or CP000140_1_2683 or CP000140_1_595.
- Glyceraldehyde3-phosphate + Sedoheptulose7-phosphate ⇌ D-Xylulose5-phosphate + alpha-D-Ribose 5-phosphate in the cytosol. Sedoheptulose-7-phosphate:D-glyceraldehyde-3-phosphate glycolaldehyde transferase (EC 2.2.1.1), encoded by CP000140_1_1700.
- Aminofructose 6-phosphate + alpha-D-Ribose 5-phosphate ⇌ Sedoheptulose7-phosphate + Iminoerythrose 4-phosphate in the cytosol. sedoheptulose-7-phosphate:D-glyceraldehyde-3-phosphate glycolaldehydetransferase (EC 2.2.1.1), encoded by CP000140_1_1700.
- TPP + Sedoheptulose7-phosphate ⇌ ribose-5-phosphate + 2-(1,2-Dihydroxyethyl)-TPP in the cytosol. D-Sedoheptulose-7-phosphate:thiamin diphosphate glycolaldehydetransferase (EC 2.2.1.1), encoded by CP000140_1_1700.
- TPP + Sedoheptulose7-phosphate ⇌ 2-(1,2-Dihydroxyethyl)-TPP + alpha-D-Ribose 5-phosphate in the cytosol. D-Sedoheptulose-7-phosphate:thiamin diphosphate glycolaldehydetransferase (EC 2.2.1.1), encoded by CP000140_1_1700.
- D-glucose-6-phosphate ⇌ beta-D-Glucose 6-phosphate in the cytosol. alpha-D-Glucose 6-phosphate ketol-isomerase (EC 5.3.1.9), encoded by CP000140_1_146.
- ATP + Acetate ⇌ ADP + Acetylphosphate in the cytosol. ATP:acetate phosphotransferase (EC 2.7.2.1), encoded by CP000140_1_3401 or CP000140_1_3615.
- 2-Phospho-D-glycerate ⇌ H2O + Phosphoenolpyruvate in the cytosol. 2-phospho-D-glycerate hydro-lyase (phosphoenolpyruvate-forming) (EC 4.2.1.11), encoded by CP000140_1_2380 or CP000140_1_3427.
- H+ + ADP + Phosphoenolpyruvate → Pyruvate + ATP in the cytosol. ATP:pyruvate 2-O-phosphotransferase (EC 2.7.1.40), encoded by CP000140_1_3330.
- NAD + L-Lactate ⇌ Pyruvate + H+ + NADH in the cytosol. (S)-Lactate:NAD+ oxidoreductase (EC 1.1.1.27), encoded by CP000140_1_582.
- H+ + Phosphoenolpyruvate + GDP → Pyruvate + GTP in the cytosol. GTP:pyruvate 2-O-phosphotransferase (EC 2.7.1.40), encoded by CP000140_1_3330.
- H+ + Phosphoenolpyruvate + CDP → Pyruvate + CTP in the cytosol. CTP:pyruvate 2-O-phosphotransferase (EC 2.7.1.40), encoded by CP000140_1_3330.
- H+ + UDP + Phosphoenolpyruvate → Pyruvate + UTP in the cytosol. UTP:pyruvate 2-O-phosphotransferase (EC 2.7.1.40), encoded by CP000140_1_3330.
- H+ + Phosphoenolpyruvate + IDP → Pyruvate + ITP in the cytosol. ITP:pyruvate 2-O-phosphotransferase (EC 2.7.1.40), encoded by CP000140_1_3330.
- D-Glucose + ITP → H+ + D-glucose-6-phosphate + IDP in the cytosol. ITP:D-glucose 6-phosphotransferase (EC 2.7.1.1, 2.7.1.2), encoded by CP000140_1_3626.
- D-Fructose + ITP → H+ + IDP + D-fructose-6-phosphate in the cytosol. ITP:D-fructose 6-phosphotransferase (EC 2.7.1.1, 2.7.1.2), encoded by CP000140_1_3626.
- ITP + D-Mannose → H+ + IDP + D-mannose-6-phosphate in the cytosol. ITP:D-mannose 6-phosphotransferase (EC 2.7.1.1, 2.7.1.2), encoded by CP000140_1_3626.
- ITP + GLUM → H+ + IDP + D-Glucosamine phosphate in the cytosol. ITP:D-glucosamine 6-phosphotransferase (EC 2.7.1.1, 2.7.1.2), encoded by CP000140_1_3626.
- ITP + D-Hexose → IDP + D-Hexose 6-phosphate in the cytosol. ITP:D-hexose 6-phosphotransferase (EC 2.7.1.1, 2.7.1.2), encoded by CP000140_1_3626.
- ITP + Sorbitol → H+ + IDP + Sorbitol 6-phosphate in the cytosol. ITP:D-hexose 6-phosphotransferase (EC 2.7.1.1, 2.7.1.2), encoded by CP000140_1_3626.
- ITP + ALPHA-D-GLUCOSE → H+ + IDP + 6-O-phosphonato-alpha-D-glucopyranose in the cytosol. ITP:D-glucose 6-phosphotransferase (EC 2.7.1.1, 2.7.1.2), encoded by CP000140_1_3626.
- 6-O-phosphonato-alpha-D-glucopyranose ⇌ 6-O-phosphonato-beta-D-fructofuranose in the cytosol. alpha-D-Glucose 6-phosphate ketol-isomerase (EC 5.3.1.9), encoded by CP000140_1_146.
- beta-D-Glucose + ITP → H+ + IDP + beta-D-Glucose 6-phosphate in the cytosol. ITP:D-glucose 6-phosphotransferase (EC 2.7.1.1, 2.7.1.2), encoded by CP000140_1_3626.
- D-Fructose + ITP → H+ + IDP + 6-O-phosphonato-beta-D-fructofuranose in the cytosol. ITP:D-fructose 6-phosphotransferase (EC 2.7.1.1, 2.7.1.2), encoded by CP000140_1_3626.
- ITP + ALPHA-D-MANNOSE → H+ + IDP + D-mannose-6-phosphate in the cytosol. ITP:D-mannose 6-phosphotransferase (EC 2.7.1.1, 2.7.1.2), encoded by CP000140_1_3626.
- ITP + beta-D-Mannose → H+ + IDP + D-mannose-6-phosphate in the cytosol. ITP:D-mannose 6-phosphotransferase (EC 2.7.1.1, 2.7.1.2), encoded by CP000140_1_3626.
- ITP + beta-D-Glucosamine → H+ + IDP + D-Glucosamine phosphate in the cytosol. ITP:D-glucosamine 6-phosphotransferase (EC 2.7.1.1, 2.7.1.2), encoded by CP000140_1_3626.
- H+ + Phosphoenolpyruvate + dADP → Pyruvate + dATP in the cytosol. dATP:pyruvate 2-O-phosphotransferase (EC 2.7.1.40), encoded by CP000140_1_3330.
- D-Glucose + dATP → H+ + D-glucose-6-phosphate + dADP in the cytosol. dATP:D-glucose 6-phosphotransferase (EC 2.7.1.1, 2.7.1.2), encoded by CP000140_1_3626.
- D-Fructose + dATP → H+ + D-fructose-6-phosphate + dADP in the cytosol. dATP:D-fructose 6-phosphotransferase (EC 2.7.1.1, 2.7.1.2), encoded by CP000140_1_3626.
- dATP + D-Mannose → H+ + D-mannose-6-phosphate + dADP in the cytosol. dATP:D-mannose 6-phosphotransferase (EC 2.7.1.1, 2.7.1.2), encoded by CP000140_1_3626.
- dATP + GLUM → H+ + D-Glucosamine phosphate + dADP in the cytosol. dATP:D-glucosamine 6-phosphotransferase (EC 2.7.1.1, 2.7.1.2), encoded by CP000140_1_3626.
- dATP + D-Hexose → dADP + D-Hexose 6-phosphate in the cytosol. dATP:D-hexose 6-phosphotransferase (EC 2.7.1.1, 2.7.1.2), encoded by CP000140_1_3626.
- dATP + Sorbitol → H+ + dADP + Sorbitol 6-phosphate in the cytosol. dATP:D-hexose 6-phosphotransferase (EC 2.7.1.1, 2.7.1.2), encoded by CP000140_1_3626.
- dATP + ALPHA-D-GLUCOSE → H+ + dADP + 6-O-phosphonato-alpha-D-glucopyranose in the cytosol. dATP:D-glucose 6-phosphotransferase (EC 2.7.1.1, 2.7.1.2), encoded by CP000140_1_3626.
- beta-D-Glucose + dATP → H+ + dADP + beta-D-Glucose 6-phosphate in the cytosol. dATP:D-glucose 6-phosphotransferase (EC 2.7.1.1, 2.7.1.2), encoded by CP000140_1_3626.
- D-Fructose + dATP → H+ + dADP + 6-O-phosphonato-beta-D-fructofuranose in the cytosol. dATP:D-fructose 6-phosphotransferase (EC 2.7.1.1, 2.7.1.2), encoded by CP000140_1_3626.
- dATP + ALPHA-D-MANNOSE → H+ + D-mannose-6-phosphate + dADP in the cytosol. dATP:D-mannose 6-phosphotransferase (EC 2.7.1.1, 2.7.1.2), encoded by CP000140_1_3626.
- dATP + beta-D-Mannose → H+ + D-mannose-6-phosphate + dADP in the cytosol. dATP:D-mannose 6-phosphotransferase (EC 2.7.1.1, 2.7.1.2), encoded by CP000140_1_3626.
- dATP + beta-D-Glucosamine → H+ + D-Glucosamine phosphate + dADP in the cytosol. dATP:D-glucosamine 6-phosphotransferase (EC 2.7.1.1, 2.7.1.2), encoded by CP000140_1_3626.
- H+ + Phosphoenolpyruvate + dGDP → Pyruvate + dGTP in the cytosol. dGTP:pyruvate 2-O-phosphotransferase (EC 2.7.1.40), encoded by CP000140_1_3330.
- H+ + Phosphoenolpyruvate + NDP → Pyruvate + NTP in the cytosol. NTP:pyruvate O2-phosphotransferase (EC 2.7.1.40), encoded by CP000140_1_3330.
- ATP + D-Fructose → H+ + ADP + D-fructose-6-phosphate in the cytosol. ATP:D-fructose 6-phosphotransferase (EC 2.7.1.1, 2.7.1.2), encoded by CP000140_1_3626.
- ATP + D-Mannose → H+ + ADP + D-mannose-6-phosphate in the cytosol. ATP:D-mannose 6-phosphotransferase (EC 2.7.1.1, 2.7.1.2), encoded by CP000140_1_3626.
- beta-D-Glucose + ATP → H+ + ADP + beta-D-Glucose 6-phosphate in the cytosol. ATP:beta-D-glucose 6-phosphotransferase (EC 2.7.1.1, 2.7.1.2), encoded by CP000140_1_3626.
- ATP + GLUM → H+ + ADP + D-Glucosamine phosphate in the cytosol. ATP:D-glucosamine 6-phosphotransferase (EC 2.7.1.1, 2.7.1.2), encoded by CP000140_1_3626.
- ATP + D-Hexose → ADP + D-Hexose 6-phosphate in the cytosol. ATP:D-hexose 6-phosphotransferase (EC 2.7.1.1, 2.7.1.2), encoded by CP000140_1_3626.
- ATP + Sorbitol → H+ + ADP + Sorbitol 6-phosphate in the cytosol. ATP:D-hexose 6-phosphotransferase (EC 2.7.1.1, 2.7.1.2), encoded by CP000140_1_3626.
- NAD + 3-Mercaptolactate ⇌ H+ + NADH + Mercaptopyruvate in the cytosol. 3-Mercaptolactate:NAD+ oxidoreductase (EC 1.1.1.27), encoded by CP000140_1_582.
- 3-Phospho-D-erythronate ⇌ H2O + Phosphoenol-4-deoxy-3-tetrulosonate in the cytosol. 3-Phospho-D-erythronate hydro-lyase (EC 4.2.1.11), encoded by CP000140_1_2380 or CP000140_1_3427.
- ATP + D-Fructose → H+ + ADP + 6-O-phosphonato-beta-D-fructofuranose in the cytosol. ATP:D-fructose 6-phosphotransferase (EC 2.7.1.1, 2.7.1.2), encoded by CP000140_1_3626.
- ATP + ALPHA-D-MANNOSE → H+ + ADP + D-mannose-6-phosphate in the cytosol. ATP:D-mannose 6-phosphotransferase (EC 2.7.1.1, 2.7.1.2), encoded by CP000140_1_3626.
- ATP + beta-D-Mannose → H+ + ADP + D-mannose-6-phosphate in the cytosol. ATP:D-mannose 6-phosphotransferase (EC 2.7.1.1, 2.7.1.2), encoded by CP000140_1_3626.
- ATP + ALPHA-D-GLUCOSE → H+ + ADP + 6-O-phosphonato-alpha-D-glucopyranose in the cytosol. ATP:alpha-D-glucose 6-phosphotransferase (EC 2.7.1.1, 2.7.1.2), encoded by CP000140_1_3626.
- ATP + beta-D-Glucosamine → H+ + ADP + D-Glucosamine phosphate in the cytosol. ATP:D-glucosamine 6-phosphotransferase (EC 2.7.1.1, 2.7.1.2), encoded by CP000140_1_3626.
- ATP + FRUCTOSE → H+ + ADP + 6-O-phosphonato-beta-D-fructofuranose in the cytosol. ATP:D-fructose 6-phosphotransferase (EC 2.7.1.1, 2.7.1.2), encoded by CP000140_1_3626.
- L-ribulose-5-phosphate ⇌ L-Xylulose 5-phosphate in the cytosol. Ribulose Phosphate 3 Epimerase (EC 5.1.3.1), encoded by CP000140_1_1729.

Genes: CP000140_1_3330, CP000140_1_3626, CP000140_1_3401, CP000140_1_3615, CP000140_1_2380, CP000140_1_3427, CP000140_1_582, CP000140_1_146, CP000140_1_289, CP000140_1_1700, CP000140_1_671, CP000140_1_595, CP000140_1_260, CP000140_1_2683, CP000140_1_1729, CP000140_1_3017